AGORA2 Escherichia coli P0298942 11: Pyrimidine synthesis
Organism: Escherichia coli P0298942 11
23 reactions and 17 genes.

- 2 ATP + L-glutamine + Water + Bicarbonate → 2 ADP + Carbamoyl phosphate + L-glutamate + 2 proton + hydrogenphosphate in the cytosol. Carbamoyl-Phosphate Synthase (Glutamine-Hydrolysing) (EC 6.3.5.5), encoded by 1116148.3.357_4.peg or 1116148.3.358_1.peg.
- L-aspartate + Carbamoyl phosphate → N-Carbamoyl-L-aspartate + proton + hydrogenphosphate in the cytosol. aspartate carbamoyltransferase (EC 2.1.3.2), encoded by 1116148.3.5013_5.peg.
- (S)-dihydroorotate + Water ⇌ N-Carbamoyl-L-aspartate + proton in the cytosol. Dihydroorotase (EC 3.5.2.3), encoded by 1116148.3.1541_6.peg.
- ATP + L-glutamine + Water + UTP → ADP + CTP + L-glutamate + 2 proton + hydrogenphosphate in the cytosol. CTP Synthase (Glutamine) (EC 6.3.4.2), encoded by 1116148.3.3307_19.peg.
- (S)-dihydroorotate + Ubiquinone-8 → Orotate + Ubiquinol-8 in the cytosol. dihydoorotic acid dehydrogenase (quinone8) (EC 1.3.5.2), encoded by 1116148.3.1383_12.peg.
- Orotate + 5-Phospho-alpha-D-ribose 1-diphosphate → Orotidine 5-phosphate + Diphosphate in the cytosol. Orotidine-5-phosphate pyrophosphate phosphoribosyltransferase (EC 2.4.2.10), encoded by 1116148.3.4349_13.peg.
- proton + Orotidine 5-phosphate → Carbon dioxide + UMP in the cytosol. Orotidine-5-Phosphate Decarboxylase (EC 4.1.1.23), encoded by 1116148.3.1793_14.peg.
- (S)-dihydroorotate + Menaquinone 8 → Menaquinol 8 + Orotate in the cytosol. dihydroorotic acid (menaquinone-8) (EC 1.3.5.2), encoded by 1116148.3.1383_12.peg.
- ATP + Uridine → ADP + proton + UMP in the cytosol. Uridine Kinase (ATP:Uridine) (EC 2.7.1.213, 2.7.1.48), encoded by ECP029894211_RS11930.
- Cytidine + dCTP → CMP + dCDP + proton in the cytosol. cytidine kinase (dCTP:Cytidine) (EC 2.7.1.48), encoded by ECP029894211_RS11930.
- Cytidine + dUTP → CMP + dUDP + proton in the cytosol. cytidine kinase (dUTP:Cytidine) (EC 2.7.1.48), encoded by ECP029894211_RS11930.
- Cytidine + dATP → CMP + dADP + proton in the cytosol. cytidine kinase (dATP:Cytidine) (EC 2.7.1.48), encoded by ECP029894211_RS11930.
- Cytidine + dGTP → CMP + dGDP + proton in the cytosol. cytidine kinase (dGTP:Cytidine) (EC 2.7.1.48), encoded by ECP029894211_RS11930.
- Cytidine + dTTP → CMP + dTDP + proton in the cytosol. cytidine kinase (dTTP:Cytidine) (EC 2.7.1.48), encoded by ECP029894211_RS11930.
- GTP + Uridine → GDP + proton + UMP in the cytosol. uridine kinase (GTP:Uridine) (EC 2.7.1.48), encoded by ECP029894211_RS11930.
- ITP(3-) + Uridine → proton + IDP(3-) + UMP in the cytosol. uridine kinase (ITP:Uridine) (EC 2.7.1.48), encoded by ECP029894211_RS11930.
- Uridine + UTP → proton + UDP + UMP in the cytosol. uridine kinase (UTP:Uridine) (EC 2.7.1.48), encoded by ECP029894211_RS11930.
- dCTP + Uridine → dCDP + proton + UMP in the cytosol. uridine kinase (dCTP:Uridine) (EC 2.7.1.48), encoded by ECP029894211_RS11930.
- dUTP + Uridine → dUDP + proton + UMP in the cytosol. uridine kinase (dUTP:Uridine) (EC 2.7.1.48), encoded by ECP029894211_RS11930.
- dATP + Uridine → dADP + proton + UMP in the cytosol. uridine kinase (dATP:Uridine) (EC 2.7.1.48), encoded by ECP029894211_RS11930.
- dGTP + Uridine → dGDP + proton + UMP in the cytosol. uridine kinase (dGTP:Uridine) (EC 2.7.1.48), encoded by ECP029894211_RS11930.
- dTTP + Uridine → dTDP + proton + UMP in the cytosol. uridine kinase (dTTP:Uridine) (EC 2.7.1.48), encoded by ECP029894211_RS11930.
- alpha-D-Ribose 5-phosphate + uracil ⇌ Water + Pseudouridine 5-phosphate in the cytosol. yUMP synthetase (EC 4.2.1.70), encoded by (ECP029894211_RS06020 and ECP029894211_RS10720) or (ECP029894211_RS16285 and ECP029894211_RS16525 and ECP029894211_RS15635 and ECP029894211_RS09460 and ECP029894211_RS11380 and ECP029894211_RS22000).